# Biosynthesis of cofactors - Synechocystis sp. PCC 6803 GT-S (part 2 of 2)
KEGG pathway syy01240
Organism: Synechocystis sp. PCC 6803 GT-S (Prokaryotes > Bacteria > Cyanobacteriota > Synechocystis)
Genes are placed on KEGG's reference pathway by orthology. The organism may not use every step.

[Cobalamin biosynthesis, aerobic, uroporphyrinogen III => precorrin 2 => cobyrinate a,c-diamide (module M00925, partly present)]
Step 10: Hydrogenobyrinate => Hydrogenobyrinate a,c diamide. Hydrogenobyrinate + 2 L-Glutamine + 2 ATP + 2 H2O <=> Hydrogenobyrinate a,c diamide + 2 Orthophosphate + 2 L-Glutamate + 2 ADP (R05224, EC 6.3.5.9). Catalysed by cobyrinic acid a,c-diamide synthase: cbiA.
Step 11: Hydrogenobyrinate a,c diamide => Cob(II)yrinate a,c diamide. Hydrogenobyrinate a,c diamide + Cobalt ion + ATP + H2O <=> Cob(II)yrinate a,c diamide + Orthophosphate + ADP + H+ (R05227, EC 6.6.1.2). Catalysed by cobaltochelatase CobN: cobN (SYNGTS_0819).

[Riboflavin biosynthesis, plants and bacteria, GTP => riboflavin/FMN/FAD (module M00125, partly present)]
Step 1: GTP => 2,5-Diamino-6-(5-phospho-D-ribosylamino)pyrimidin-4(3H)-one. GTP + 4 H2O <=> Formate + 2,5-Diamino-6-(5-phospho-D-ribosylamino)pyrimidin-4(3H)-one + 2 Orthophosphate (R00425, EC 3.5.4.25). Catalysed by 3,4-dihydroxy 2-butanone 4-phosphate synthase / GTP cyclohydrolase II: ribA (SYNGTS_1615).
Step 2: 2,5-Diamino-6-(5-phospho-D-ribosylamino)pyrimidin-4(3H)-one => 5-Amino-6-(5'-phosphoribosylamino)uracil. 2,5-Diamino-6-(5-phospho-D-ribosylamino)pyrimidin-4(3H)-one + H2O <=> 5-Amino-6-(5'-phosphoribosylamino)uracil + Ammonia (R03459, EC 3.5.4.26). Catalysed by diaminohydroxyphosphoribosylaminopyrimidine deaminase / 5-amino-6-(5-phosphoribosylamino)uracil reductase: ribG (SYNGTS_2332).
Step 3: 5-Amino-6-(5'-phosphoribosylamino)uracil => 5-Amino-6-(5'-phospho-D-ribitylamino)uracil. 5-Amino-6-(5'-phospho-D-ribitylamino)uracil + NADP+ <=> 5-Amino-6-(5'-phosphoribosylamino)uracil + NADPH + H+ (R03458, EC 1.1.1.193). Catalysed by diaminohydroxyphosphoribosylaminopyrimidine deaminase / 5-amino-6-(5-phosphoribosylamino)uracil reductase: ribG.
Step 4: 5-Amino-6-(5'-phospho-D-ribitylamino)uracil => 5-Amino-6-(1-D-ribitylamino)uracil. Reaction R07280. No gene is listed for this step.
Step 5: New starting compound: D-Ribulose 5-phosphate => L-3,4-Dihydroxybutan-2-one 4-phosphate. D-Ribulose 5-phosphate <=> L-3,4-Dihydroxybutan-2-one 4-phosphate + Formate (R07281, EC 4.1.99.12). Catalysed by 3,4-dihydroxy 2-butanone 4-phosphate synthase / GTP cyclohydrolase II: ribA.
Step 6: 5-Amino-6-(1-D-ribitylamino)uracil + L-3,4-Dihydroxybutan-2-one 4-phosphate => 6,7-Dimethyl-8-(D-ribityl)lumazine. 5-Amino-6-(1-D-ribitylamino)uracil + L-3,4-Dihydroxybutan-2-one 4-phosphate <=> 6,7-Dimethyl-8-(D-ribityl)lumazine + 2 H2O + Orthophosphate (R04457, EC 2.5.1.78). Catalysed by 6,7-dimethyl-8-ribityllumazine synthase: ribH (SYNGTS_0993).
Step 7: 6,7-Dimethyl-8-(D-ribityl)lumazine => Riboflavin. 2 6,7-Dimethyl-8-(D-ribityl)lumazine <=> Riboflavin + 5-Amino-6-(1-D-ribitylamino)uracil (R00066, EC 2.5.1.9). Catalysed by riboflavin synthase: ribC (SYNGTS_2064).
Step 8: Riboflavin => FMN. ATP + Riboflavin <=> ADP + FMN (R00549, EC 2.7.1.26). Catalysed by riboflavin kinase / FMN adenylyltransferase: ribF (SYNGTS_1120).
Step 9: FMN => FAD. ATP + FMN <=> Diphosphate + FAD (R00161, EC 2.7.7.2). Catalysed by riboflavin kinase / FMN adenylyltransferase: ribF.

[Pimeloyl-ACP biosynthesis, BioC-BioH pathway, malonyl-ACP => pimeloyl-ACP (module M00572, partly present)]
Step 1: Malonyl-[acyl-carrier protein] => Malonyl-[acp] methyl ester. Reaction R09543. No gene is listed for this step.
Step 2: Malonyl-[acp] methyl ester => 3-Ketoglutaryl-[acp] methyl ester. Malonyl-[acp] methyl ester + Malonyl-[acyl-carrier protein] <=> 3-Ketoglutaryl-[acp] methyl ester + CO2 + Acyl-carrier protein (R10115, EC 2.3.1.179). Catalysed by 3-oxoacyl-[acyl-carrier-protein] synthase II: fabF (SYNGTS_0737), fabF (SYNGTS_1515).
Step 3: 3-Ketoglutaryl-[acp] methyl ester => 3-Hydroxyglutaryl-[acp] methyl ester. 3-Ketoglutaryl-[acp] methyl ester + NADPH + H+ <=> 3-Hydroxyglutaryl-[acp] methyl ester + NADP+ (R10116, EC 1.1.1.100). Catalysed by 3-oxoacyl-[acyl-carrier protein] reductase: fabG (SYNGTS_1040).
Step 4: 3-Hydroxyglutaryl-[acp] methyl ester => Enoylglutaryl-[acp] methyl ester. 3-Hydroxyglutaryl-[acp] methyl ester <=> Enoylglutaryl-[acp] methyl ester + H2O (R10117, EC 4.2.1.59). Catalysed by 3-hydroxyacyl-[acyl-carrier-protein] dehydratase: fabZ (SYNGTS_1331).
Step 5: Enoylglutaryl-[acp] methyl ester => Glutaryl-[acp] methyl ester. Enoylglutaryl-[acp] methyl ester + NADPH + H+ <=> Glutaryl-[acp] methyl ester + NADP+ (R10118, EC 1.3.1.10). Catalysed by enoyl-[acyl-carrier protein] reductase I: envM (SYNGTS_0460).
Step 6: Glutaryl-[acp] methyl ester => 3-Ketopimeloyl-[acp] methyl ester. Glutaryl-[acp] methyl ester + Malonyl-[acyl-carrier protein] <=> 3-Ketopimeloyl-[acp] methyl ester + CO2 + Acyl-carrier protein (R10119, EC 2.3.1.179). Catalysed by 3-oxoacyl-[acyl-carrier-protein] synthase II: fabF.
Step 7: 3-Ketopimeloyl-[acp] methyl ester => 3-Hydroxypimeloyl-[acp] methyl ester. 3-Ketopimeloyl-[acp] methyl ester + NADPH + H+ <=> 3-Hydroxypimeloyl-[acp] methyl ester + NADP+ (R10120, EC 1.1.1.100). Catalysed by 3-oxoacyl-[acyl-carrier protein] reductase: fabG.
Step 8: 3-Hydroxypimeloyl-[acp] methyl ester => Enoylpimeloyl-[acp] methyl ester. 3-Hydroxypimeloyl-[acp] methyl ester <=> Enoylpimeloyl-[acp] methyl ester + H2O (R10121, EC 4.2.1.59). Catalysed by 3-hydroxyacyl-[acyl-carrier-protein] dehydratase: fabZ.
Step 9: Enoylpimeloyl-[acp] methyl ester => Pimeloyl-[acyl-carrier protein] methyl ester. Enoylpimeloyl-[acp] methyl ester + NADPH + H+ <=> Pimeloyl-[acyl-carrier protein] methyl ester + NADP+ (R10122, EC 1.3.1.10). Catalysed by enoyl-[acyl-carrier protein] reductase I: envM.
Step 10: Pimeloyl-[acyl-carrier protein] methyl ester => Pimeloyl-[acyl-carrier protein]. Reaction R09725. No gene is listed for this step.

[De novo pyrimidine biosynthesis, glutamine (+ PRPP) => UMP (module M00051, partly present)]
Step 1: L-Glutamine => Carbamoyl phosphate. 2 ATP + L-Glutamine + HCO3- + H2O <=> 2 ADP + Orthophosphate + L-Glutamate + Carbamoyl phosphate (R00575, EC 6.3.5.5). Catalysed by carbamoyl-phosphate synthase large subunit: slr1616 (SYNGTS_0334), carB (SYNGTS_2440); carbamoyl-phosphate synthase small subunit: carA (SYNGTS_2991).
Step 2: Carbamoyl phosphate => N-Carbamoyl-L-aspartate. Carbamoyl phosphate + L-Aspartate <=> Orthophosphate + N-Carbamoyl-L-aspartate (R01397, EC 2.1.3.2). Catalysed by aspartate carbamoyltransferase catalytic subunit: pyrB (SYNGTS_1677).
Step 3: N-Carbamoyl-L-aspartate => (S)-Dihydroorotate. (S)-Dihydroorotate + H2O <=> N-Carbamoyl-L-aspartate (R01993, EC 3.5.2.3). Catalysed by dihydroorotase: pyrC (SYNGTS_0375), pyrC (SYNGTS_1968).
Step 4: (S)-Dihydroorotate => Orotate. (S)-Dihydroorotate + Fumarate <=> Orotate + Succinate (R01867, EC 1.3.98.1). Catalysed by dihydroorotate dehydrogenase (fumarate): sll0744 (SYNGTS_2808). Alternatively: (S)-Dihydroorotate + Quinone <=> Orotate + Hydroquinone (R01868, EC 1.3.5.2). Catalysed by dihydroorotate dehydrogenase: pyrD (SYNGTS_2923).
Step 5: Orotate + 5-Phospho-alpha-D-ribose 1-diphosphate => Orotidine 5'-phosphate. Orotidine 5'-phosphate + Diphosphate <=> Orotate + 5-Phospho-alpha-D-ribose 1-diphosphate (R01870, EC 2.4.2.10). Catalysed by orotate phosphoribosyltransferase: umpS (SYNGTS_2114).
Step 6: Orotidine 5'-phosphate => UMP. Orotidine 5'-phosphate <=> UMP + CO2 (R00965, EC 4.1.1.23). Catalysed by orotidine-5'-phosphate decarboxylase: pyrF (SYNGTS_1237).

[Pantothenate biosynthesis, valine/L-aspartate => pantothenate (module M00119, partly present)]
Step 1: L-Valine <=> 3-Methyl-2-oxobutanoic acid. L-Valine + 2-Oxoglutarate <=> 3-Methyl-2-oxobutanoic acid + L-Glutamate (R01214, EC 2.6.1.42). Catalysed by branched-chain amino acid aminotransferase: ilvE (SYNGTS_2829).
Step 2: 3-Methyl-2-oxobutanoic acid => 2-Dehydropantoate. 5,10-Methylenetetrahydrofolate + 3-Methyl-2-oxobutanoic acid + H2O <=> Tetrahydrofolate + 2-Dehydropantoate (R01226, EC 2.1.2.11). Catalysed by 3-methyl-2-oxobutanoate hydroxymethyltransferase: panB (SYNGTS_2850).
Step 3: 2-Dehydropantoate => (R)-Pantoate. Reaction R02472. No gene is listed for this step.
Step 4: New starting compound: L-Aspartate => beta-Alanine. L-Aspartate <=> beta-Alanine + CO2 (R00489, EC 4.1.1.11). Catalysed by aspartate 1-decarboxylase: panD (SYNGTS_2506).
Step 5: (R)-Pantoate + beta-Alanine => Pantothenate. ATP + (R)-Pantoate + beta-Alanine <=> AMP + Diphosphate + Pantothenate (R02473, EC 6.3.2.1). Catalysed by pantoate ligase / CMP/dCMP kinase: panC_kcy (SYNGTS_1590).

[Molybdenum cofactor biosynthesis, GTP => molybdenum cofactor (module M00880, partly present)]
Step 1: GTP => (8S)-3',8-Cyclo-7,8-dihydroguanosine 5'-triphosphate. GTP + S-Adenosyl-L-methionine + Reduced acceptor <=> (8S)-3',8-Cyclo-7,8-dihydroguanosine 5'-triphosphate + 5'-Deoxyadenosine + L-Methionine + Acceptor (R09394, EC 4.1.99.22). Catalysed by GTP 3',8-cyclase: moaA (SYNGTS_2488).
Step 2: (8S)-3',8-Cyclo-7,8-dihydroguanosine 5'-triphosphate => Precursor Z. (8S)-3',8-Cyclo-7,8-dihydroguanosine 5'-triphosphate + H2O <=> Precursor Z + Diphosphate (R11372, EC 4.6.1.17). Catalysed by cyclic pyranopterin monophosphate synthase: moaC (SYNGTS_2489).
Step 3: Precursor Z => Molybdopterin. Precursor Z + 2 Thiocarboxy-[sulfur-carrier protein] <=> Molybdopterin + 2 Sulfur-carrier protein (R09395, EC 2.8.1.12). Catalysed by molybdopterin synthase catalytic subunit: moaE (SYNGTS_2491).
Step 4: Molybdopterin => Adenylated molybdopterin. Reaction R09726. No gene is listed for this step.
Step 5: Adenylated molybdopterin => Molybdoenzyme molybdenum cofactor. Adenylated molybdopterin + Molybdate <=> Molybdoenzyme molybdenum cofactor + AMP + H2O (R09735, EC 2.10.1.1). Catalysed by molybdopterin molybdotransferase: moeA (SYNGTS_2487).

[C1-unit interconversion, prokaryotes (module M00140, partly present)]
Step 1: Tetrahydrofolate => 5,10-Methylenetetrahydrofolate. 5,10-Methylenetetrahydrofolate + Glycine + H2O <=> Tetrahydrofolate + L-Serine (R00945, EC 2.1.2.1). Catalysed by glycine hydroxymethyltransferase: gylA (SYNGTS_0549).
Step 2: 5,10-Methylenetetrahydrofolate <=> 5,10-Methenyltetrahydrofolate. 5,10-Methylenetetrahydrofolate + NADP+ <=> 5,10-Methenyltetrahydrofolate + NADPH (R01220, EC 1.5.1.5). Catalysed by methylenetetrahydrofolate dehydrogenase (NADP+) / methenyltetrahydrofolate cyclohydrolase: folD (SYNGTS_2175).
Step 3: 5,10-Methenyltetrahydrofolate <=> 10-Formyltetrahydrofolate. 5,10-Methenyltetrahydrofolate + H2O <=> 10-Formyltetrahydrofolate + H+ (R01655, EC 3.5.4.9). Catalysed by methylenetetrahydrofolate dehydrogenase (NADP+) / methenyltetrahydrofolate cyclohydrolase: folD.
Step 4: 10-Formyltetrahydrofolate => Tetrahydrofolate. Reaction R00943. No gene is listed for this step.

[Thiamine biosynthesis, archaea, AIR (+ NAD+) => TMP/TPP (module M00896, partly present)]
Step 1: Glycine + NAD+ => ADP-5-ethyl-4-methylthiazole-2-carboxylate. Reaction R12026. No gene is listed for this step.
Step 2: ADP-5-ethyl-4-methylthiazole-2-carboxylate => 2-(2-Carboxy-4-methylthiazol-5-yl)ethyl phosphate. Reaction R10711. No gene is listed for this step.
Step 3: New starting compound: Aminoimidazole ribotide => 4-Amino-2-methyl-5-(phosphooxymethyl)pyrimidine. Aminoimidazole ribotide + S-Adenosyl-L-methionine <=> 4-Amino-2-methyl-5-(phosphooxymethyl)pyrimidine + 5'-Deoxyadenosine + L-Methionine + Formate + CO (R03472, EC 4.1.99.17). Catalysed by phosphomethylpyrimidine synthase: thiC (SYNGTS_2694).
Step 4: 4-Amino-2-methyl-5-(phosphooxymethyl)pyrimidine => 4-Amino-5-hydroxymethyl-2-methylpyrimidine diphosphate. Reaction R04509. No gene is listed for this step.
Step 5: 4-Amino-5-hydroxymethyl-2-methylpyrimidine diphosphate + 2-(2-Carboxy-4-methylthiazol-5-yl)ethyl phosphate => Thiamin monophosphate. 4-Amino-5-hydroxymethyl-2-methylpyrimidine diphosphate + 2-(2-Carboxy-4-methylthiazol-5-yl)ethyl phosphate <=> Thiamin monophosphate + Diphosphate + CO2 (R10712, EC 2.5.1.3). Catalysed by thiamine-phosphate pyrophosphorylase: thiE (SYNGTS_0407).
Step 6: Thiamin monophosphate => Thiamin diphosphate. ATP + Thiamin monophosphate <=> ADP + Thiamin diphosphate (R00617, EC 2.7.4.16). Catalysed by thiamine-monophosphate kinase: slr1787 (SYNGTS_0226).

[Further reactions]
  1-Deoxy-D-xylulose 5-phosphate + Iminoglycine + Thiocarboxy-[sulfur-carrier protein] => 2-[(2R,5Z)-2-Carboxy-4-methylthiazol-5(2H)-ylidene]ethyl phosphate. 1-Deoxy-D-xylulose 5-phosphate + Iminoglycine + Thiocarboxy-[sulfur-carrier protein] <=> 2-[(2R,5Z)-2-Carboxy-4-methylthiazol-5(2H)-ylidene]ethyl phosphate + Sulfur-carrier protein + 2 H2O (R10247, EC 2.8.1.10). Catalysed by thiazole synthase: thiG (SYNGTS_2388).
  Chorismate <=> 4-Hydroxybenzoate. 4-Hydroxybenzoate + Pyruvate <=> Chorismate (R01302, EC 4.1.3.40). Catalysed by chorismate lyase: ycf21 (SYNGTS_0777).
  4-Hydroxybenzoate + all-trans-Polyprenyl diphosphate => 4-Hydroxy-3-polyprenylbenzoate. all-trans-Polyprenyl diphosphate + 4-Hydroxybenzoate <=> 4-Hydroxy-3-polyprenylbenzoate + Diphosphate (R05000, EC 2.5.1.39). Catalysed by 4-hydroxybenzoate polyprenyltransferase: ubiA (SYNGTS_2887).
  4-Hydroxy-3-polyprenylbenzoate => 2-Polyprenylphenol. 2-Polyprenylphenol + CO2 <=> 4-Hydroxy-3-polyprenylbenzoate (R04985, EC 4.1.1.98). Catalysed by 4-hydroxy-3-polyprenylbenzoate decarboxylase: sll0936 (SYNGTS_0301); flavin prenyltransferase: ubiX (SYNGTS_0182).
  2-Polyprenyl-6-methoxyphenol => 2-Methoxy-6-all-trans-polyprenyl-1,4-benzoquinol. 2-Polyprenyl-6-methoxyphenol + Oxygen <=> 2-Methoxy-6-all-trans-polyprenyl-1,4-benzoquinol + H2O (R12658, EC 1.14.13.-). Catalysed by 2-octaprenyl-6-methoxyphenol hydroxylase: ubiH (SYNGTS_0274).
  Coproporphyrin III => Fe-coproporphyrin III. Fe-coproporphyrin III + 2 H+ <=> Coproporphyrin III + Fe2+ (R11329, EC 4.99.1.9). Catalysed by protoporphyrin/coproporphyrin ferrochelatase: hemH.
  L-Formylkynurenine => L-Kynurenine. L-Formylkynurenine + H2O <=> Formate + L-Kynurenine (R01959, EC 3.5.1.9). Catalysed by arylformamidase: slr2121 (SYNGTS_1482).
  D-Fructose 6-phosphate => D-Mannose 6-phosphate. D-Mannose 6-phosphate <=> D-Fructose 6-phosphate (R00772, EC 5.3.1.8). Catalysed by mannose-6-phosphate isomerase: manA (SYNGTS_0834), rfbM (SYNGTS_2360).
  7,8-Dihydroneopterin => 6-(Hydroxymethyl)-7,8-dihydropterin. 7,8-Dihydroneopterin <=> Glycolaldehyde + 6-(Hydroxymethyl)-7,8-dihydropterin (R03504, EC 4.1.2.25). Catalysed by 7,8-dihydroneopterin aldolase/epimerase/oxygenase: slr1626 (SYNGTS_1862).
  6-(Hydroxymethyl)-7,8-dihydropterin => Dihydropteroate. 6-(Hydroxymethyl)-7,8-dihydropterin + 4-Aminobenzoate <=> Dihydropteroate + H2O (R03066, EC 2.5.1.15). Catalysed by dihydropteroate synthase: folP (SYNGTS_0700).
  6-Hydroxymethyl-7,8-dihydropterin diphosphate => Dihydropteroate. 6-Hydroxymethyl-7,8-dihydropterin diphosphate + 4-Aminobenzoate <=> Diphosphate + Dihydropteroate (R03067, EC 2.5.1.15). Catalysed by dihydropteroate synthase: folP.
  Dihydropteroate => Dihydrofolate. ATP + Dihydropteroate + L-Glutamate <=> ADP + Orthophosphate + Dihydrofolate (R02237, EC 6.3.2.12, 6.3.2.17). Catalysed by dihydrofolate synthase / folylpolyglutamate synthase: folC (SYNGTS_1323).
  UDP-glucose => UDP-glucuronate. UDP-glucose + H2O + 2 NAD+ <=> UDP-glucuronate + 2 NADH + 2 H+ (R00286, EC 1.1.1.22). Catalysed by UDPglucose 6-dehydrogenase: slr1299 (SYNGTS_0273).
  D-Glucuronate => L-Gulonate. L-Gulonate + NADP+ <=> D-Glucuronate + NADPH + H+ (R01481, EC 1.1.1.2). Catalysed by alcohol dehydrogenase (NADP+): slr0942 (SYNGTS_1828).
  3-Amino-2-oxopropyl phosphate => Pyridoxine phosphate. 3-Amino-2-oxopropyl phosphate + 1-Deoxy-D-xylulose 5-phosphate <=> Pyridoxine phosphate + Orthophosphate + 2 H2O (R05838, EC 2.6.99.2). Catalysed by pyridoxine 5-phosphate synthase: pdxJ (SYNGTS_0215).
  Pyridoxine phosphate => Pyridoxal phosphate. Pyridoxine phosphate + Oxygen <=> Hydrogen peroxide + Pyridoxal phosphate (R00278, EC 1.4.3.5). Catalysed by pyridoxamine 5'-phosphate oxidase: pdxH (SYNGTS_1728).
  5-Amino-6-(1-D-ribitylamino)uracil => 5-Amino-5-(4-hydroxybenzyl)-6-(D-ribitylimino)-5,6-dihydrouracil. 5-Amino-6-(1-D-ribitylamino)uracil + L-Tyrosine + S-Adenosyl-L-methionine <=> 5-Amino-5-(4-hydroxybenzyl)-6-(D-ribitylimino)-5,6-dihydrouracil + Iminoglycine + L-Methionine + 5'-Deoxyadenosine (R12161, EC 2.5.1.147). Catalysed by 5-amino-6-(D-ribitylamino)uracil---L-tyrosine 4-hydroxyphenyl transferase: cofH (SYNGTS_0250).
  5-Amino-5-(4-hydroxybenzyl)-6-(D-ribitylimino)-5,6-dihydrouracil => 7,8-Didemethyl-8-hydroxy-5-deazariboflavin. 5-Amino-5-(4-hydroxybenzyl)-6-(D-ribitylimino)-5,6-dihydrouracil + S-Adenosyl-L-methionine <=> 7,8-Didemethyl-8-hydroxy-5-deazariboflavin + Ammonia + L-Methionine + 5'-Deoxyadenosine (R12162, EC 4.3.1.32). Catalysed by 7,8-didemethyl-8-hydroxy-5-deazariboflavin synthase: cofG (SYNGTS_0642).
  7,8-Diaminononanoate => Dethiobiotin. ATP + 7,8-Diaminononanoate + CO2 <=> ADP + Orthophosphate + Dethiobiotin (R03182, EC 6.3.3.3). Catalysed by dethiobiotin synthetase: bioD.
  (2R)-O-Phospho-3-sulfolactate => (2R)-3-Sulfolactate. (2R)-O-Phospho-3-sulfolactate + H2O <=> (2R)-3-Sulfolactate + Orthophosphate (R05789, EC 3.1.3.71). Catalysed by 2-phosphosulfolactate phosphatase: comB (SYNGTS_1332).
  3-Aminopropanal => beta-Alanine. 3-Aminopropanal + NAD+ + H2O <=> beta-Alanine + NADH + H+ (R00904, EC 1.2.1.3). Catalysed by aldehyde dehydrogenase (NAD+): slr0091 (SYNGTS_2602).
  gamma-L-Glutamyl-L-cysteine => Glutathione. ATP + gamma-L-Glutamyl-L-cysteine + Glycine <=> ADP + Orthophosphate + Glutathione (R00497, EC 6.3.2.3). Catalysed by glutathione synthase: gshB (SYNGTS_0959).
  2-Methyl-6-solanyl-1,4-benzoquinol => Plastoquinol-9. S-Adenosyl-L-methionine + 2-Methyl-6-solanyl-1,4-benzoquinol <=> S-Adenosyl-L-homocysteine + Plastoquinol-9 (R10709, EC 2.1.1.295). Catalysed by MPBQ/MSBQ methyltransferase: sll0418.
  Chorismate => 4-Amino-4-deoxychorismate. Chorismate + L-Glutamine <=> 4-Amino-4-deoxychorismate + L-Glutamate (R01716, EC 2.6.1.85). Catalysed by para-aminobenzoate synthetase component I: trpE (SYNGTS_1641).
  4-Amino-4-deoxychorismate => 4-Aminobenzoate. 4-Amino-4-deoxychorismate <=> 4-Aminobenzoate + Pyruvate (R05553, EC 4.1.3.38). Catalysed by 4-amino-4-deoxychorismate lyase: slr0887 (SYNGTS_1041).
  Heme => Heme O. Heme + H2O + trans,trans-Farnesyl diphosphate <=> Heme O + Diphosphate (R07411, EC 2.5.1.141). Catalysed by heme o synthase: ctaB (SYNGTS_1606).
  Heme O => Heme A. Heme O + H2O + 2 Acceptor <=> Heme A + 2 Reduced acceptor (R07412, EC 1.17.99.9). Catalysed by heme a synthase: sll1898 (SYNGTS_1607).
  GTP => 7,8-Dihydroneopterin 3'-triphosphate. GTP + H2O <=> 7,8-Dihydroneopterin 3'-triphosphate + Formate (R00424, EC 3.5.4.16). Catalysed by GTP cyclohydrolase IA: folE (SYNGTS_2443).
  7,8-Dihydroneopterin 3'-triphosphate => 6-Pyruvoyltetrahydropterin. 7,8-Dihydroneopterin 3'-triphosphate <=> 6-Pyruvoyltetrahydropterin + Triphosphate (R04286, EC 4.2.3.12). Catalysed by 6-pyruvoyltetrahydropterin/6-carboxytetrahydropterin synthase: slr0078 (SYNGTS_2588).
  4-Methyl-5-(2-phosphooxyethyl)thiazole + 4-Amino-5-hydroxymethyl-2-methylpyrimidine diphosphate => Thiamin monophosphate. 4-Amino-5-hydroxymethyl-2-methylpyrimidine diphosphate + 4-Methyl-5-(2-phosphooxyethyl)thiazole <=> Diphosphate + Thiamin monophosphate (R03223, EC 2.5.1.3). Catalysed by thiamine-phosphate pyrophosphorylase: thiE.
  NAD+ => NADP+. ATP + NAD+ <=> ADP + NADP+ (R00104, EC 2.7.1.23). Catalysed by NAD+ kinase: ppnK (SYNGTS_1446), slr0400 (SYNGTS_1959).
  Tetrahydrofolate <=> THF-L-glutamate. ATP + Tetrahydrofolate + L-Glutamate <=> ADP + Orthophosphate + THF-L-glutamate (R00942, EC 6.3.2.17). Catalysed by dihydrofolate synthase / folylpolyglutamate synthase: folC.
  Enzyme N6-(dihydrolipoyl)lysine <=> Enzyme N6-(lipoyl)lysine. Enzyme N6-(dihydrolipoyl)lysine + NAD+ <=> Enzyme N6-(lipoyl)lysine + NADH + H+ (R07618, EC 1.8.1.4). Catalysed by dihydrolipoyl dehydrogenase: phdD (SYNGTS_0179).
  L-Methionine => S-Adenosyl-L-methionine. Orthophosphate + Diphosphate + S-Adenosyl-L-methionine <=> ATP + L-Methionine + H2O (R00177, EC 2.5.1.6). Catalysed by S-adenosylmethionine synthetase: metX (SYNGTS_0311).
  Cob(I)alamin => Cobamide coenzyme. ATP + Cob(I)alamin <=> Triphosphate + Cobamide coenzyme (R01492, EC 2.5.1.17). Catalysed by cob(I)alamin adenosyltransferase: cobO.
  3-(4-Hydroxyphenyl)pyruvate => Homogentisate. 3-(4-Hydroxyphenyl)pyruvate + Oxygen <=> Homogentisate + CO2 (R02521, EC 1.13.11.27). Catalysed by 4-hydroxyphenylpyruvate dioxygenase: ppd (SYNGTS_2601).
  L-Cysteine => [Enzyme]-S-sulfanylcysteine. [Enzyme]-cysteine + L-Cysteine <=> [Enzyme]-S-sulfanylcysteine + L-Alanine (R07460, EC 2.8.1.7). Catalysed by cysteine desulfurase: nifS (SYNGTS_0100), nifS (SYNGTS_2145).
  Octanoic acid => [Lipoyl-carrier protein E2]-N6-octanoyl-L-lysine. ATP + Octanoic acid + Lipoyl-carrier protein E2 <=> [Lipoyl-carrier protein E2]-N6-octanoyl-L-lysine + AMP + Diphosphate (R12429, EC 6.3.1.20). Catalysed by lipoate---protein ligase: sll0809 (SYNGTS_1553).
  THF-polyglutamate <=> THF-polyglutamate. ATP + THF-polyglutamate(n) + L-Glutamate <=> ADP + Orthophosphate + THF-polyglutamate(n+1) (R04241, EC 6.3.2.17). Catalysed by dihydrofolate synthase / folylpolyglutamate synthase: folC.

[Other genes on the map]
  folK (SYNGTS_0175): 7,8-dihydro-6-hydroxymethylpterin-pyrophosphokinase [K00950; EC 2.7.6.3]

[Modules complete in this genome]
  Tocopherol/tocotorienol biosynthesis, homogentisate + phytyl/geranylgeranyl-PP => tocopherol/tocotorienol (M00112)
  Adenine ribonucleotide biosynthesis, IMP => ADP,ATP (M00049)
  Pyrimidine ribonucleotide biosynthesis, UMP => UDP/UTP,CDP/CTP (M00052)
  NAD biosynthesis, aspartate => quinolinate => NAD (M00115)
  Coenzyme A biosynthesis, pantothenate => CoA (M00120)
  Heme biosynthesis, plants and bacteria, glutamate => heme (M00121)
  Lipoic acid biosynthesis, plants and bacteria, octanoyl-ACP => dihydrolipoyl-E2/H (M00881)
  Biotin biosynthesis, BioU pathway, pimeloyl-ACP/CoA => biotin (M00950)
